AGORA2 Streptococcus agalactiae MRI Z1 213: Phenylalanine metabolism
Organism: Streptococcus agalactiae MRI Z1 213
11 reactions and 16 genes.

1. 3-deoxy-D-arabino-heptulosonate 7-phosphate synthetase (DDPA), EC 4.1.2.15
   D-Erythrose 4-phosphate + H2O + Phosphoenolpyruvate -> 2-Dehydro-3-deoxy-D-arabino-heptonate 7-phosphate + phosphate  (cytosol)
   Genes: SAG0161_RS115255 and unknown genes

2. 3-dehydroquinate synthase (DHQS), EC 4.2.3.4
   2-Dehydro-3-deoxy-D-arabino-heptonate 7-phosphate -> 3-Dehydroquinate + phosphate  (cytosol)
   Genes: WP_001195732.1 or SAG0161_RS116195

3. 3-dehydroquinate dehydratase, irreversible (DHQTi), EC 4.2.1.10
   3-Dehydroquinate -> 3-Dehydroshikimate + H2O  (cytosol)
   Genes: SAG0161_RS116200 or WP_000589158.1

4. shikimate dehydrogenase (SHK3Dr), EC 1.1.1.25
   3-Dehydroshikimate + H+ + NADPH <-> NADP+ + Shikimate  (cytosol)
   Genes: SAG0161_RS115225 or WP_001086863.1

5. shikimate kinase (SHKK), EC 2.7.1.71
   ATP + Shikimate -> ADP + H+ + Shikimate 5-phosphate  (cytosol)
   Genes: 1154876.3.2050_1.peg

6. 3-phosphoshikimate 1-carboxyvinyltransferase (PSCVT), EC 2.5.1.19
   Phosphoenolpyruvate + Shikimate 5-phosphate <-> 5-O-(1-Carboxyvinyl)-3-phosphoshikimate + phosphate  (cytosol)
   Genes: 1154876.3.2051_6.peg

7. chorismate synthase (CHORS), EC 4.2.3.5
   5-O-(1-Carboxyvinyl)-3-phosphoshikimate -> chorismate + phosphate  (cytosol)
   Genes: 1154876.3.1665_9.peg

8. chorismate mutase (CHORM), EC 5.4.99.5
   chorismate -> Prephenate  (cytosol)
   Genes: 1154876.3.1551_10.peg or 1154876.3.964_10.peg

9. L-arogenate:2-oxoglutarate aminotransferase (LARGNAT), EC 2.6.1.57
   L-Arogenate + Oxaloacetate <-> L-aspartate + Prephenate  (cytosol)
   Genes: 1154876.3.1093_18.peg or 1154876.3.950_21.peg

10. Phenylalanine Transaminase (PHETA1), EC 2.6.1.1, 2.6.1.42, 2.6.1.5, 2.6.1.57, 2.6.1.58, 2.6.1.9
   2-Oxoglutarate + L-phenylalanine <-> L-glutamate + keto-phenylpyruvate  (cytosol)
   Genes: 1154876.3.1093_18.peg or 1154876.3.950_21.peg

11. L-Phenylalanine Carboxy-Lyase (PHYCBOXL), EC 4.1.1.28, 4.1.1.53
   H+ + L-phenylalanine -> CO2 + 2-phenylethanamine  (cytosol)
   Genes: WP_000019267.1 or SAG0161_RS114065

Genes: 1154876.3.1551_10.peg, 1154876.3.964_10.peg, 1154876.3.1665_9.peg, SAG0161_RS115255, WP_001195732.1, SAG0161_RS116195, SAG0161_RS116200, WP_000589158.1, 1154876.3.1093_18.peg, 1154876.3.950_21.peg, WP_000019267.1, SAG0161_RS114065, 1154876.3.2051_6.peg, SAG0161_RS115225, WP_001086863.1, 1154876.3.2050_1.peg